modelSCE_Humantransferin (edkerk/pcSecYeastSpecies): Reactions with no subsystem (part 37 of 128)
Organism: Saccharomyces cerevisiae S288C
21260 reactions and 874 genes.

- YKL085W_misfolding -> YKL085W_subunit in the mitochondrion. YKL085W Misfolding, no gene assigned.
- YKL087C_peptide -> YKL087C_folding in the mitochondrion. YKL087C folding into m, no gene assigned.
- YKL087C_folding -> YKL087C_misfolding in the mitochondrion. YKL087C Misfolding, no gene assigned.
- YKL087C_misfolding -> YKL087C_subunit in the mitochondrion. YKL087C Misfolding, no gene assigned.
- 8 H2O + 8 ATP + YKL094W -> 8 H+ + 8 phosphate + 8 ADP + YKL094W_misf in the endoplasmic reticulum. YKL094W ERAD misfold sec Kar2p complex, no gene assigned.
- YKL094W_misf -> YKL094W_misf_G1 in the endoplasmic reticulum. YKL094W_ERAD2B, no gene assigned.
- YKL094W_misf_G1 -> YKL094W_misf_G2 in the endoplasmic reticulum. YKL094W_ER no real function3, no gene assigned.
- YKL094W_misf_G2 -> YKL094W_misf_G3 in the endoplasmic reticulum. YKL094W_ER no real function4, no gene assigned.
- YKL094W_misf_G3 -> YKL094W_misf_G4 in the endoplasmic reticulum. YKL094W_GPImisfoldII, no gene assigned.
- YKL094W_misf_G4 -> YKL094W_misf_G5 in the endoplasmic reticulum. YKL094W_Survaliancecplx formation of misfoled protein_Yos9p_Hrd3p_Hrd1p_Usa1p_Der1p, no gene assigned.
- YKL094W_misf -> YKL094W_misf2 in the endoplasmic reticulum. YKL094W_cycle_accumulation, no gene assigned.
- 80 H2O + 80 ATP + YKL094W_misf2 -> 80 H+ + 80 phosphate + 80 ADP + YKL094W_misfolding_acc in the endoplasmic reticulum. YKL094W cycle accumulation sec acc kar2p complex, no gene assigned.
- YKL094W_misf_G6 -> YKL094W_misfolding in the cytoplasm. YKL094W ERAD sec Dsk2p Rad23p Uba1p complex, no gene assigned.
- YKL094W_misfolding -> YKL094W_subunit in the cytoplasm. YKL094W_degradation_misfolding_c, no gene assigned.
- 406 H2O + 406 ATP + YKL094W_subunit -> 406 H+ + 406 phosphate + 15 L-glutamate + 11 L-methionine + 14 L-alanine + 13 L-glutamine + 406 ADP + 19 L-aspartate + 28 L-glycine + 11 L-arginine + 16 L-asparagine + 16 L-serine + 4 L-cysteine + 12 L-histidine + 19 L-isoleucine + 18 L-proline + 17 L-threonine + 3 L-tryptophan + 15 L-tyrosine + 24 L-leucine + 26 L-lysine + 19 L-phenylalanine + 14 L-valine in the cytoplasm. r_YKL094W_subunit_degradation, no gene assigned.
- H2O + GTP + YKL094W -> H+ + phosphate + GDP + YKL094W_COP_coated in the endoplasmic reticulum. YKL094W_s_COPII_normal_ERGL1A_sec_Sec12p_Sar1p_Sec23p_Sec24p_Erv29p_Bet1p_Bos1p_complex Pre budding complex forming for soluble proteins, no gene assigned.
- YKL094W -> YKL094W_mature in the Golgi. YKL094W Mature, no gene assigned.
- YKL094W_mature -> YKL094W_folding in the endoplasmic reticulum. YKL094W_mature_GLER3_final demand, no gene assigned.
- YKL103C_misfolding -> YKL103C_subunit in the cytoplasm. YKL103C_degradation_misfolding_c, no gene assigned.
- 668 H2O + 668 ATP + YKL103C_subunit -> 668 H+ + 668 phosphate + 39 L-glutamate + 7 L-methionine + 31 L-alanine + 14 L-glutamine + 668 ADP + 31 L-aspartate + 44 L-glycine + 18 L-arginine + 28 L-asparagine + 33 L-serine + 5 L-cysteine + 14 L-histidine + 31 L-isoleucine + 24 L-proline + 28 L-threonine + 6 L-tryptophan + 15 L-tyrosine + 50 L-leucine + 38 L-lysine + 26 L-phenylalanine + 33 L-valine in the cytoplasm. r_YKL103C_subunit_degradation, no gene assigned.
- 3 GDP-alpha-D-mannose + YKL103C_M8 -> 3 GDP + YKL103C_M8_GNG_G1 in the Golgi. YKL103C M8 GLNG Golgi N linked glycosylation I sec Och1p complex, no gene assigned.
- 27 GDP-alpha-D-mannose + YKL103C_M8_GNG_G1 -> 27 GDP + YKL103C_M8_GNG_G2 in the Golgi. YKL103C M8 GLNG Golgi N linked glycosylation II sec MPOLI complex, no gene assigned.
- 90 GDP-alpha-D-mannose + YKL103C_M8_GNG_G2 -> 90 GDP + YKL103C_M8_GNG_G3 in the Golgi. YKL103C M8 GLNG Golgi N linked glycosylation III sec MPoLII complex, no gene assigned.
- 3 GDP-alpha-D-mannose + YKL103C_M8_GNG_G3 -> 3 GDP + YKL103C_M8_GNG_G4 in the Golgi. YKL103C M8 GLNG Golgi N linked glycosylation II sec Mnn1p Mnn2p Mnn5p complex, no gene assigned.
- YKL103C_M8_GNG_G4 -> YKL103C_M8_GNG_G4_mature in the Golgi. YKL103C_M8_GNG_G4 Mature, no gene assigned.
- YKL106W_peptide -> YKL106W_folding in the mitochondrion. YKL106W folding into m, no gene assigned.
- YKL106W_folding -> YKL106W_misfolding in the mitochondrion. YKL106W Misfolding, no gene assigned.
- YKL106W_misfolding -> YKL106W_subunit in the mitochondrion. YKL106W Misfolding, no gene assigned.
- YKL120W_peptide -> YKL120W_folding in the mitochondrion. YKL120W folding into m, no gene assigned.
- YKL120W_folding -> YKL120W_misfolding in the mitochondrion. YKL120W Misfolding, no gene assigned.
- YKL120W_misfolding -> YKL120W_subunit in the mitochondrion. YKL120W Misfolding, no gene assigned.
- YKL132C_peptide -> YKL132C_folding in the mitochondrion. YKL132C folding into m, no gene assigned.
- YKL132C_folding -> YKL132C_misfolding in the mitochondrion. YKL132C Misfolding, no gene assigned.
- YKL132C_misfolding -> YKL132C_subunit in the mitochondrion. YKL132C Misfolding, no gene assigned.
- YKL141W_peptide -> YKL141W_folding in the mitochondrion. YKL141W folding into m, no gene assigned.
- YKL141W_folding -> YKL141W_misfolding in the mitochondrion. YKL141W Misfolding, no gene assigned.
- YKL141W_misfolding -> YKL141W_subunit in the mitochondrion. YKL141W Misfolding, no gene assigned.
- 17 H2O + 17 ATP + YKL146W -> 17 H+ + 17 phosphate + 17 ADP + YKL146W_misf in the endoplasmic reticulum. YKL146W ERAD misfold sec Kar2p complex, no gene assigned.
- YKL146W_misf -> YKL146W_misf_G1 in the endoplasmic reticulum. YKL146W_ERAD2B, no gene assigned.
- YKL146W_misf_G1 -> YKL146W_misf_G2 in the endoplasmic reticulum. YKL146W_ER no real function3, no gene assigned.
- YKL146W_misf_G2 -> YKL146W_misf_G3 in the endoplasmic reticulum. YKL146W_ER no real function4, no gene assigned.
- YKL146W_misf_G3 -> YKL146W_misf_G4 in the endoplasmic reticulum. YKL146W_GPImisfoldII, no gene assigned.
- YKL146W_misf_G4 -> YKL146W_misf_G5 in the endoplasmic reticulum. YKL146W_Survaliancecplx formation of misfoled protein_Yos9p_Hrd3p_Hrd1p_Usa1p_Der1p, no gene assigned.
- YKL146W_misf -> YKL146W_misf2 in the endoplasmic reticulum. YKL146W_cycle_accumulation, no gene assigned.
- 170 H2O + 170 ATP + YKL146W_misf2 -> 170 H+ + 170 phosphate + 170 ADP + YKL146W_misfolding_acc in the endoplasmic reticulum. YKL146W cycle accumulation sec acc kar2p complex, no gene assigned.
- YKL146W_misf_G6 -> YKL146W_misfolding in the cytoplasm. YKL146W ERAD sec Dsk2p Rad23p Uba1p complex, no gene assigned.
- YKL146W_misfolding -> YKL146W_subunit in the cytoplasm. YKL146W_degradation_misfolding_c, no gene assigned.
- 899 H2O + 899 ATP + YKL146W_subunit -> 899 H+ + 899 phosphate + 30 L-glutamate + 12 L-methionine + 54 L-alanine + 18 L-glutamine + 899 ADP + 19 L-aspartate + 50 L-glycine + 25 L-arginine + 41 L-asparagine + 78 L-serine + 9 L-cysteine + 18 L-histidine + 46 L-isoleucine + 36 L-proline + 39 L-threonine + 8 L-tryptophan + 23 L-tyrosine + 76 L-leucine + 31 L-lysine + 37 L-phenylalanine + 43 L-valine in the cytoplasm. r_YKL146W_subunit_degradation, no gene assigned.
- H2O + GTP + YKL146W -> H+ + phosphate + GDP + YKL146W_COP_coated in the endoplasmic reticulum. YKL146W_COPII_TransM_ERGL1B_sec_Sec12p_Sar1p_Sec23p_Sec24p_Bet1p_Bos1p_complex Pre budding complex forming for soluble proteins, no gene assigned.
- YKL146W -> YKL146W_mature in the Golgi. YKL146W Mature, no gene assigned.
- YKL148C_peptide -> YKL148C_folding in the mitochondrion. YKL148C folding into m, no gene assigned.
- YKL148C_folding -> YKL148C_misfolding in the mitochondrion. YKL148C Misfolding, no gene assigned.
- YKL148C_misfolding -> YKL148C_subunit in the mitochondrion. YKL148C Misfolding, no gene assigned.
- YKL150W_peptide -> YKL150W_folding in the mitochondrion. YKL150W folding into m, no gene assigned.
- YKL150W_folding -> YKL150W_misfolding in the mitochondrion. YKL150W Misfolding, no gene assigned.
- YKL150W_misfolding -> YKL150W_subunit in the mitochondrion. YKL150W Misfolding, no gene assigned.
- 6-O-2-O-((2-aminoethyl)phosphoryl)-alpha-D-mannosyl-(1-2)-{alpha-D-mannosyl-2-O-((2-aminoethyl)phosphoryl)-(1-2)-alpha-D-mannosyl-(1-6)-2-O-((2-aminoethyl)phosphoryl)-alpha-D-mannosyl-(1-4)-alpha-D-glucosaminyl}-O-acyl-1-phosphatidyl-1D-myo-inositol + YKL165C -> H2O + YKL165C_GPI_G1 in the endoplasmic reticulum. YKL165C_GPI_the luminal part of the protein is attached to a GPI anchor via a phosphoethanolaminethe luminal part of the protein is attached to a GPI anchor via a phosphoethanolamine_GPIR_complex, no gene assigned.
- H2O + YKL165C_GPI_G2 -> oleate + YKL165C_GPI_G3 in the endoplasmic reticulum. YKL165C_GPI_removal of the unsaturated acyl chain at the sn-2 position of diacylglycerol to form lyso-GPI_Per1p, no gene assigned.
- hexacosanoyl-CoA + YKL165C_GPI_G3 -> H+ + coenzyme A + YKL165C_GPI_G4 in the endoplasmic reticulum. YKL165C_GPI_C26 saturated acyl chain is transferred to the sn-2 position_Gup1p, no gene assigned.
- YKL165C_misfolding -> YKL165C_subunit in the cytoplasm. YKL165C_degradation_misfolding_c, no gene assigned.
- 1167 H2O + 1167 ATP + YKL165C_subunit -> 1167 H+ + 1167 phosphate + 39 L-glutamate + 19 L-methionine + 42 L-alanine + 26 L-glutamine + 1167 ADP + 43 L-aspartate + 45 L-glycine + 29 L-arginine + 42 L-asparagine + 78 L-serine + 5 L-cysteine + 25 L-histidine + 88 L-isoleucine + 34 L-proline + 53 L-threonine + 16 L-tryptophan + 44 L-tyrosine + 103 L-leucine + 41 L-lysine + 75 L-phenylalanine + 52 L-valine in the cytoplasm. r_YKL165C_subunit_degradation, no gene assigned.
- 6 GDP-alpha-D-mannose + YKL165C_GPI_G6_M8 -> 6 GDP + YKL165C_GPI_G6_M8_GNG_G1 in the Golgi. YKL165C GPI G6 M8 GLNG Golgi N linked glycosylation I sec Och1p complex, no gene assigned.
- 54 GDP-alpha-D-mannose + YKL165C_GPI_G6_M8_GNG_G1 -> 54 GDP + YKL165C_GPI_G6_M8_GNG_G2 in the Golgi. YKL165C GPI G6 M8 GLNG Golgi N linked glycosylation II sec MPOLI complex, no gene assigned.
- 180 GDP-alpha-D-mannose + YKL165C_GPI_G6_M8_GNG_G2 -> 180 GDP + YKL165C_GPI_G6_M8_GNG_G3 in the Golgi. YKL165C GPI G6 M8 GLNG Golgi N linked glycosylation III sec MPoLII complex, no gene assigned.
- 6 GDP-alpha-D-mannose + YKL165C_GPI_G6_M8_GNG_G3 -> 6 GDP + YKL165C_GPI_G6_M8_GNG_G4 in the Golgi. YKL165C GPI G6 M8 GLNG Golgi N linked glycosylation II sec Mnn1p Mnn2p Mnn5p complex, no gene assigned.
- YKL165C_GPI_G6_M8_GNG_G4 -> YKL165C_GPI_G6_M8_GNG_G4_mature in the Golgi. YKL165C_GPI_G6_M8_GNG_G4 Mature, no gene assigned.
- 15 H2O + 15 ATP + YKL174C -> 15 H+ + 15 phosphate + 15 ADP + YKL174C_misf in the endoplasmic reticulum. YKL174C ERAD misfold sec Kar2p complex, no gene assigned.
- YKL174C_misf -> YKL174C_misf_G1 in the endoplasmic reticulum. YKL174C_ERAD2B, no gene assigned.
- YKL174C_misf_G1 -> YKL174C_misf_G2 in the endoplasmic reticulum. YKL174C_ER no real function3, no gene assigned.
- YKL174C_misf_G2 -> YKL174C_misf_G3 in the endoplasmic reticulum. YKL174C_ER no real function4, no gene assigned.
- YKL174C_misf_G3 -> YKL174C_misf_G4 in the endoplasmic reticulum. YKL174C_GPImisfoldII, no gene assigned.
- YKL174C_misf_G4 -> YKL174C_misf_G5 in the endoplasmic reticulum. YKL174C_Survaliancecplx formation of misfoled protein_Yos9p_Hrd3p_Hrd1p_Usa1p_Der1p, no gene assigned.
- YKL174C_misf -> YKL174C_misf2 in the endoplasmic reticulum. YKL174C_cycle_accumulation, no gene assigned.
- 150 H2O + 150 ATP + YKL174C_misf2 -> 150 H+ + 150 phosphate + 150 ADP + YKL174C_misfolding_acc in the endoplasmic reticulum. YKL174C cycle accumulation sec acc kar2p complex, no gene assigned.
- YKL174C_misf_G6 -> YKL174C_misfolding in the cytoplasm. YKL174C ERAD sec Dsk2p Rad23p Uba1p complex, no gene assigned.
- YKL174C_misfolding -> YKL174C_subunit in the cytoplasm. YKL174C_degradation_misfolding_c, no gene assigned.
- 803 H2O + 803 ATP + YKL174C_subunit -> 803 H+ + 803 phosphate + 32 L-glutamate + 18 L-methionine + 33 L-alanine + 10 L-glutamine + 803 ADP + 27 L-aspartate + 34 L-glycine + 15 L-arginine + 32 L-asparagine + 54 L-serine + 8 L-cysteine + 13 L-histidine + 55 L-isoleucine + 24 L-proline + 34 L-threonine + 9 L-tryptophan + 21 L-tyrosine + 78 L-leucine + 26 L-lysine + 44 L-phenylalanine + 52 L-valine in the cytoplasm. r_YKL174C_subunit_degradation, no gene assigned.
- H2O + GTP + YKL174C -> H+ + phosphate + GDP + YKL174C_COP_coated in the endoplasmic reticulum. YKL174C_COPII_TransM_ERGL1B_sec_Sec12p_Sar1p_Sec23p_Sec24p_Bet1p_Bos1p_complex Pre budding complex forming for soluble proteins, no gene assigned.
- YKL174C -> YKL174C_mature in the Golgi. YKL174C Mature, no gene assigned.
- YKL188C_misfolding -> YKL188C_subunit in the cytoplasm. YKL188C_degradation_misfolding_c, no gene assigned.
- 1081 H2O + 1081 ATP + YKL188C_subunit -> 1081 H+ + 1081 phosphate + 56 L-glutamate + 14 L-methionine + 43 L-alanine + 30 L-glutamine + 1081 ADP + 44 L-aspartate + 35 L-glycine + 46 L-arginine + 56 L-asparagine + 77 L-serine + 11 L-cysteine + 15 L-histidine + 58 L-isoleucine + 27 L-proline + 46 L-threonine + 7 L-tryptophan + 22 L-tyrosine + 112 L-leucine + 66 L-lysine + 35 L-phenylalanine + 33 L-valine in the cytoplasm. r_YKL188C_subunit_degradation, no gene assigned.
- 12 GDP-alpha-D-mannose + YKL188C_M8 -> 12 GDP + YKL188C_M8_GNG_G1 in the Golgi. YKL188C M8 GLNG Golgi N linked glycosylation I sec Och1p complex, no gene assigned.
- 108 GDP-alpha-D-mannose + YKL188C_M8_GNG_G1 -> 108 GDP + YKL188C_M8_GNG_G2 in the Golgi. YKL188C M8 GLNG Golgi N linked glycosylation II sec MPOLI complex, no gene assigned.
- 360 GDP-alpha-D-mannose + YKL188C_M8_GNG_G2 -> 360 GDP + YKL188C_M8_GNG_G3 in the Golgi. YKL188C M8 GLNG Golgi N linked glycosylation III sec MPoLII complex, no gene assigned.
- 12 GDP-alpha-D-mannose + YKL188C_M8_GNG_G3 -> 12 GDP + YKL188C_M8_GNG_G4 in the Golgi. YKL188C M8 GLNG Golgi N linked glycosylation II sec Mnn1p Mnn2p Mnn5p complex, no gene assigned.
- YKL188C_M8_GNG_G4 -> YKL188C_M8_GNG_G4_mature in the Golgi. YKL188C_M8_GNG_G4 Mature, no gene assigned.
- YKL192C_peptide -> YKL192C_folding in the mitochondrion. YKL192C folding into m, no gene assigned.
- YKL192C_folding -> YKL192C_misfolding in the mitochondrion. YKL192C Misfolding, no gene assigned.
- YKL192C_misfolding -> YKL192C_subunit in the mitochondrion. YKL192C Misfolding, no gene assigned.
- YKL194C_peptide -> YKL194C_folding in the mitochondrion. YKL194C folding into m, no gene assigned.
- YKL194C_folding -> YKL194C_misfolding in the mitochondrion. YKL194C Misfolding, no gene assigned.
- YKL194C_misfolding -> YKL194C_subunit in the mitochondrion. YKL194C Misfolding, no gene assigned.
- 16 H2O + 16 ATP + YKL212W -> 16 H+ + 16 phosphate + 16 ADP + YKL212W_misf in the endoplasmic reticulum. YKL212W ERAD misfold sec Kar2p complex, no gene assigned.
- YKL212W_misf -> YKL212W_misf_G1 in the endoplasmic reticulum. YKL212W_ERAD2B, no gene assigned.
- YKL212W_misf_G1 -> YKL212W_misf_G2 in the endoplasmic reticulum. YKL212W_ER no real function3, no gene assigned.
- YKL212W_misf_G2 -> YKL212W_misf_G3 in the endoplasmic reticulum. YKL212W_ER no real function4, no gene assigned.
- YKL212W_misf_G3 -> YKL212W_misf_G4 in the endoplasmic reticulum. YKL212W_GPImisfoldII, no gene assigned.
- YKL212W_misf_G4 -> YKL212W_misf_G5 in the endoplasmic reticulum. YKL212W sec Cue1p Ubc6p Ubc7p Hrd1p Hrd3p Der1p complex, no gene assigned.
- YKL212W_misf_G4 -> YKL212W_misf_G5 in the endoplasmic reticulum. YKL212W_ERADM2_sec_Cue1p_Ubc6p_Ubc7p_Doa10p_complex, no gene assigned.
- YKL212W_misf -> YKL212W_misf2 in the endoplasmic reticulum. YKL212W_cycle_accumulation, no gene assigned.
- 160 H2O + 160 ATP + YKL212W_misf2 -> 160 H+ + 160 phosphate + 160 ADP + YKL212W_misfolding_acc in the endoplasmic reticulum. YKL212W cycle accumulation sec acc kar2p complex, no gene assigned.
- YKL212W_misf_G6 -> YKL212W_misfolding in the cytoplasm. YKL212W ERAD sec Dsk2p Rad23p Uba1p complex, no gene assigned.
- YKL212W_misfolding -> YKL212W_subunit in the cytoplasm. YKL212W_degradation_misfolding_c, no gene assigned.
- 809 H2O + 809 ATP + YKL212W_subunit -> 809 H+ + 809 phosphate + 33 L-glutamate + 7 L-methionine + 40 L-alanine + 27 L-glutamine + 809 ADP + 37 L-aspartate + 37 L-glycine + 30 L-arginine + 41 L-asparagine + 36 L-serine + 4 L-cysteine + 20 L-histidine + 32 L-isoleucine + 23 L-proline + 35 L-threonine + 9 L-tryptophan + 26 L-tyrosine + 57 L-leucine + 40 L-lysine + 40 L-phenylalanine + 50 L-valine in the cytoplasm. r_YKL212W_subunit_degradation, no gene assigned.
- H2O + GTP + YKL212W -> H+ + phosphate + GDP + YKL212W_COP_coated in the endoplasmic reticulum. YKL212W_COPII_TransM_ERGL1B_sec_Sec12p_Sar1p_Sec23p_Sec24p_Bet1p_Bos1p_complex Pre budding complex forming for soluble proteins, no gene assigned.
- YKL212W -> YKL212W_mature in the Golgi. YKL212W Mature, no gene assigned.
- 15 H2O + 15 ATP + YKL217W -> 15 H+ + 15 phosphate + 15 ADP + YKL217W_misf in the endoplasmic reticulum. YKL217W ERAD misfold sec Kar2p complex, no gene assigned.
- YKL217W_misf -> YKL217W_misf_G1 in the endoplasmic reticulum. YKL217W_ERAD2B, no gene assigned.
- YKL217W_misf_G1 -> YKL217W_misf_G2 in the endoplasmic reticulum. YKL217W_ER no real function3, no gene assigned.
- YKL217W_misf_G2 -> YKL217W_misf_G3 in the endoplasmic reticulum. YKL217W_ER no real function4, no gene assigned.
- YKL217W_misf_G3 -> YKL217W_misf_G4 in the endoplasmic reticulum. YKL217W_GPImisfoldII, no gene assigned.
- YKL217W_misf_G4 -> YKL217W_misf_G5 in the endoplasmic reticulum. YKL217W_Survaliancecplx formation of misfoled protein_Yos9p_Hrd3p_Hrd1p_Usa1p_Der1p, no gene assigned.
- YKL217W_misf -> YKL217W_misf2 in the endoplasmic reticulum. YKL217W_cycle_accumulation, no gene assigned.
- 150 H2O + 150 ATP + YKL217W_misf2 -> 150 H+ + 150 phosphate + 150 ADP + YKL217W_misfolding_acc in the endoplasmic reticulum. YKL217W cycle accumulation sec acc kar2p complex, no gene assigned.
- YKL217W_misf_G6 -> YKL217W_misfolding in the cytoplasm. YKL217W ERAD sec Dsk2p Rad23p Uba1p complex, no gene assigned.
- YKL217W_misfolding -> YKL217W_subunit in the cytoplasm. YKL217W_degradation_misfolding_c, no gene assigned.
- 800 H2O + 800 ATP + YKL217W_subunit -> 800 H+ + 800 phosphate + 37 L-glutamate + 17 L-methionine + 56 L-alanine + 18 L-glutamine + 800 ADP + 27 L-aspartate + 41 L-glycine + 23 L-arginine + 17 L-asparagine + 41 L-serine + 11 L-cysteine + 9 L-histidine + 40 L-isoleucine + 27 L-proline + 32 L-threonine + 16 L-tryptophan + 29 L-tyrosine + 63 L-leucine + 32 L-lysine + 40 L-phenylalanine + 41 L-valine in the cytoplasm. r_YKL217W_subunit_degradation, no gene assigned.
- H2O + GTP + YKL217W -> H+ + phosphate + GDP + YKL217W_COP_coated in the endoplasmic reticulum. YKL217W_COPII_TransM_ERGL1B_sec_Sec12p_Sar1p_Sec23p_Sec24p_Bet1p_Bos1p_complex Pre budding complex forming for soluble proteins, no gene assigned.
- YKL217W -> YKL217W_mature in the Golgi. YKL217W Mature, no gene assigned.
- YKL220C_misfolding -> YKL220C_subunit in the cytoplasm. YKL220C_degradation_misfolding_c, no gene assigned.
- 894 H2O + 894 ATP + YKL220C_subunit -> 894 H+ + 894 phosphate + 31 L-glutamate + 16 L-methionine + 52 L-alanine + 15 L-glutamine + 894 ADP + 21 L-aspartate + 46 L-glycine + 27 L-arginine + 29 L-asparagine + 46 L-serine + 14 L-cysteine + 17 L-histidine + 42 L-isoleucine + 27 L-proline + 41 L-threonine + 10 L-tryptophan + 43 L-tyrosine + 67 L-leucine + 47 L-lysine + 41 L-phenylalanine + 57 L-valine in the cytoplasm. r_YKL220C_subunit_degradation, no gene assigned.
- 5 GDP-alpha-D-mannose + YKL220C_M8 -> 5 GDP + YKL220C_M8_GNG_G1 in the Golgi. YKL220C M8 GLNG Golgi N linked glycosylation I sec Och1p complex, no gene assigned.
- 45 GDP-alpha-D-mannose + YKL220C_M8_GNG_G1 -> 45 GDP + YKL220C_M8_GNG_G2 in the Golgi. YKL220C M8 GLNG Golgi N linked glycosylation II sec MPOLI complex, no gene assigned.
- 150 GDP-alpha-D-mannose + YKL220C_M8_GNG_G2 -> 150 GDP + YKL220C_M8_GNG_G3 in the Golgi. YKL220C M8 GLNG Golgi N linked glycosylation III sec MPoLII complex, no gene assigned.
- 5 GDP-alpha-D-mannose + YKL220C_M8_GNG_G3 -> 5 GDP + YKL220C_M8_GNG_G4 in the Golgi. YKL220C M8 GLNG Golgi N linked glycosylation II sec Mnn1p Mnn2p Mnn5p complex, no gene assigned.
- YKL220C_M8_GNG_G4 -> YKL220C_M8_GNG_G4_mature in the Golgi. YKL220C_M8_GNG_G4 Mature, no gene assigned.
- YKR009C_peptide -> YKR009C_folding in the peroxisome. YKR009C folding into p, no gene assigned.
- YKR009C_folding -> YKR009C_misfolding in the peroxisome. YKR009C Misfolding, no gene assigned.
- YKR009C_misfolding -> YKR009C_subunit in the peroxisome. YKR009C Misfolding, no gene assigned.
- 42 H2O + 42 ATP + YKR031C -> 42 H+ + 42 phosphate + 42 ADP + YKR031C_misf in the endoplasmic reticulum. YKR031C ERAD misfold sec Kar2p complex, no gene assigned.
- YKR031C_misf -> YKR031C_misf_G1 in the endoplasmic reticulum. YKR031C_ERAD2B, no gene assigned.
- YKR031C_misf_G1 -> YKR031C_misf_G2 in the endoplasmic reticulum. YKR031C_ER no real function3, no gene assigned.
- YKR031C_misf_G2 -> YKR031C_misf_G3 in the endoplasmic reticulum. YKR031C_ER no real function4, no gene assigned.
- YKR031C_misf_G3 -> YKR031C_misf_G4 in the endoplasmic reticulum. YKR031C_GPImisfoldII, no gene assigned.
- YKR031C_misf_G4 -> YKR031C_misf_G5 in the endoplasmic reticulum. YKR031C_Survaliancecplx formation of misfoled protein_Yos9p_Hrd3p_Hrd1p_Usa1p_Der1p, no gene assigned.
- YKR031C_misf -> YKR031C_misf2 in the endoplasmic reticulum. YKR031C_cycle_accumulation, no gene assigned.
- 420 H2O + 420 ATP + YKR031C_misf2 -> 420 H+ + 420 phosphate + 420 ADP + YKR031C_misfolding_acc in the endoplasmic reticulum. YKR031C cycle accumulation sec acc kar2p complex, no gene assigned.
- YKR031C_misf_G6 -> YKR031C_misfolding in the cytoplasm. YKR031C ERAD sec Dsk2p Rad23p Uba1p complex, no gene assigned.
- YKR031C_misfolding -> YKR031C_subunit in the cytoplasm. YKR031C_degradation_misfolding_c, no gene assigned.
- 2187 H2O + 2187 ATP + YKR031C_subunit -> 2187 H+ + 2187 phosphate + 130 L-glutamate + 32 L-methionine + 72 L-alanine + 58 L-glutamine + 2187 ADP + 107 L-aspartate + 73 L-glycine + 107 L-arginine + 126 L-asparagine + 155 L-serine + 16 L-cysteine + 60 L-histidine + 103 L-isoleucine + 64 L-proline + 70 L-threonine + 30 L-tryptophan + 46 L-tyrosine + 168 L-leucine + 128 L-lysine + 75 L-phenylalanine + 64 L-valine in the cytoplasm. r_YKR031C_subunit_degradation, no gene assigned.
- H2O + GTP + YKR031C -> H+ + phosphate + GDP + YKR031C_COP_coated in the endoplasmic reticulum. YKR031C_s_COPII_normal_ERGL1A_sec_Sec12p_Sar1p_Sec23p_Sec24p_Erv29p_Bet1p_Bos1p_complex Pre budding complex forming for soluble proteins, no gene assigned.
- YKR031C -> YKR031C_mature in the Golgi. YKR031C Mature, no gene assigned.
- 15 H2O + 15 ATP + YKR039W -> 15 H+ + 15 phosphate + 15 ADP + YKR039W_misf in the endoplasmic reticulum. YKR039W ERAD misfold sec Kar2p complex, no gene assigned.
- YKR039W_misf -> YKR039W_misf_G1 in the endoplasmic reticulum. YKR039W_ERAD2B, no gene assigned.
- YKR039W_misf_G1 -> YKR039W_misf_G2 in the endoplasmic reticulum. YKR039W_ER no real function3, no gene assigned.
- YKR039W_misf_G2 -> YKR039W_misf_G3 in the endoplasmic reticulum. YKR039W_ER no real function4, no gene assigned.
- YKR039W_misf_G3 -> YKR039W_misf_G4 in the endoplasmic reticulum. YKR039W_GPImisfoldII, no gene assigned.
- YKR039W_misf_G4 -> YKR039W_misf_G5 in the endoplasmic reticulum. YKR039W_Survaliancecplx formation of misfoled protein_Yos9p_Hrd3p_Hrd1p_Usa1p_Der1p, no gene assigned.
- YKR039W_misf -> YKR039W_misf2 in the endoplasmic reticulum. YKR039W_cycle_accumulation, no gene assigned.
- 150 H2O + 150 ATP + YKR039W_misf2 -> 150 H+ + 150 phosphate + 150 ADP + YKR039W_misfolding_acc in the endoplasmic reticulum. YKR039W cycle accumulation sec acc kar2p complex, no gene assigned.
- YKR039W_misf_G6 -> YKR039W_misfolding in the cytoplasm. YKR039W ERAD sec Dsk2p Rad23p Uba1p complex, no gene assigned.
- YKR039W_misfolding -> YKR039W_subunit in the cytoplasm. YKR039W_degradation_misfolding_c, no gene assigned.
- 782 H2O + 782 ATP + YKR039W_subunit -> 782 H+ + 782 phosphate + 27 L-glutamate + 16 L-methionine + 54 L-alanine + 10 L-glutamine + 782 ADP + 20 L-aspartate + 60 L-glycine + 19 L-arginine + 20 L-asparagine + 46 L-serine + 6 L-cysteine + 8 L-histidine + 54 L-isoleucine + 26 L-proline + 29 L-threonine + 15 L-tryptophan + 19 L-tyrosine + 52 L-leucine + 33 L-lysine + 41 L-phenylalanine + 48 L-valine in the cytoplasm. r_YKR039W_subunit_degradation, no gene assigned.
- H2O + GTP + YKR039W -> H+ + phosphate + GDP + YKR039W_COP_coated in the endoplasmic reticulum. YKR039W_COPII_TransM_ERGL1B_sec_Sec12p_Sar1p_Sec23p_Sec24p_Bet1p_Bos1p_complex Pre budding complex forming for soluble proteins, no gene assigned.
- YKR039W -> YKR039W_mature in the Golgi. YKR039W Mature, no gene assigned.
- YKR043C_peptide -> YKR043C_folding in the nucleus. YKR043C folding into n, no gene assigned.
- YKR043C_folding -> YKR043C_misfolding in the nucleus. YKR043C Misfolding, no gene assigned.
- YKR043C_misfolding -> YKR043C_subunit in the nucleus. YKR043C Misfolding, no gene assigned.
- YKR052C_peptide -> YKR052C_folding in the mitochondrion. YKR052C folding into m, no gene assigned.
- YKR052C_folding -> YKR052C_misfolding in the mitochondrion. YKR052C Misfolding, no gene assigned.
- YKR052C_misfolding -> YKR052C_subunit in the mitochondrion. YKR052C Misfolding, no gene assigned.
- YKR053C_misfolding -> YKR053C_subunit in the cytoplasm. YKR053C_degradation_misfolding_c, no gene assigned.
- 525 H2O + 525 ATP + YKR053C_subunit -> 525 H+ + 525 phosphate + 17 L-glutamate + 10 L-methionine + 17 L-alanine + 8 L-glutamine + 525 ADP + 18 L-aspartate + 24 L-glycine + 21 L-arginine + 8 L-asparagine + 31 L-serine + 11 L-cysteine + 14 L-histidine + 22 L-isoleucine + 18 L-proline + 26 L-threonine + 12 L-tryptophan + 20 L-tyrosine + 49 L-leucine + 15 L-lysine + 27 L-phenylalanine + 37 L-valine in the cytoplasm. r_YKR053C_subunit_degradation, no gene assigned.
- GDP-alpha-D-mannose + YKR053C_M8 -> GDP + YKR053C_M8_GNG_G1 in the Golgi. YKR053C M8 GLNG Golgi N linked glycosylation I sec Och1p complex, no gene assigned.
- 9 GDP-alpha-D-mannose + YKR053C_M8_GNG_G1 -> 9 GDP + YKR053C_M8_GNG_G2 in the Golgi. YKR053C M8 GLNG Golgi N linked glycosylation II sec MPOLI complex, no gene assigned.
- 30 GDP-alpha-D-mannose + YKR053C_M8_GNG_G2 -> 30 GDP + YKR053C_M8_GNG_G3 in the Golgi. YKR053C M8 GLNG Golgi N linked glycosylation III sec MPoLII complex, no gene assigned.
- GDP-alpha-D-mannose + YKR053C_M8_GNG_G3 -> GDP + YKR053C_M8_GNG_G4 in the Golgi. YKR053C M8 GLNG Golgi N linked glycosylation II sec Mnn1p Mnn2p Mnn5p complex, no gene assigned.
- YKR053C_M8_GNG_G4 -> YKR053C_M8_GNG_G4_mature in the Golgi. YKR053C_M8_GNG_G4 Mature, no gene assigned.
- YKR058W_misfolding -> YKR058W_subunit in the cytoplasm. YKR058W_degradation_misfolding_c, no gene assigned.
- 773 H2O + 773 ATP + YKR058W_subunit -> 773 H+ + 773 phosphate + 63 L-glutamate + 8 L-methionine + 26 L-alanine + 32 L-glutamine + 773 ADP + 50 L-aspartate + 15 L-glycine + 8 L-arginine + 57 L-asparagine + 62 L-serine + 5 L-cysteine + 10 L-histidine + 32 L-isoleucine + 34 L-proline + 39 L-threonine + 8 L-tryptophan + 15 L-tyrosine + 42 L-leucine + 35 L-lysine + 25 L-phenylalanine + 30 L-valine in the cytoplasm. r_YKR058W_subunit_degradation, no gene assigned.
- 6 GDP-alpha-D-mannose + YKR058W_OG_M1 -> 6 GDP + YKR058W_OG_M1_GOG_G1 in the Golgi. YKR058W OG M1 GLOG Golgi O linked manosylation I sec Kre2p ktr1p ktr3p complex, no gene assigned.
- 4 GDP-alpha-D-mannose + YKR058W_OG_M1_GOG_G1 -> 4 GDP + YKR058W_OG_M1_GOG_G2 in the Golgi. YKR058W OG M1 GLOG Golgi O linked manosylation II sec Mnn1p complex, no gene assigned.
- YKR058W_OG_M1_GOG_G2 -> YKR058W_OG_M1_GOG_G2_mature in the Golgi. YKR058W_OG_M1_GOG_G2 Mature, no gene assigned.
- YKR061W_misfolding -> YKR061W_subunit in the cytoplasm. YKR061W_degradation_misfolding_c, no gene assigned.
- 525 H2O + 525 ATP + YKR061W_subunit -> 525 H+ + 525 phosphate + 30 L-glutamate + 11 L-methionine + 17 L-alanine + 13 L-glutamine + 525 ADP + 28 L-aspartate + 19 L-glycine + 27 L-arginine + 26 L-asparagine + 31 L-serine + 9 L-cysteine + 7 L-histidine + 19 L-isoleucine + 14 L-proline + 16 L-threonine + 10 L-tryptophan + 26 L-tyrosine + 36 L-leucine + 20 L-lysine + 33 L-phenylalanine + 13 L-valine in the cytoplasm. r_YKR061W_subunit_degradation, no gene assigned.
- 4 GDP-alpha-D-mannose + YKR061W_M8 -> 4 GDP + YKR061W_M8_GNG_G1 in the Golgi. YKR061W M8 GLNG Golgi N linked glycosylation I sec Och1p complex, no gene assigned.
- 36 GDP-alpha-D-mannose + YKR061W_M8_GNG_G1 -> 36 GDP + YKR061W_M8_GNG_G2 in the Golgi. YKR061W M8 GLNG Golgi N linked glycosylation II sec MPOLI complex, no gene assigned.
- 120 GDP-alpha-D-mannose + YKR061W_M8_GNG_G2 -> 120 GDP + YKR061W_M8_GNG_G3 in the Golgi. YKR061W M8 GLNG Golgi N linked glycosylation III sec MPoLII complex, no gene assigned.
- 4 GDP-alpha-D-mannose + YKR061W_M8_GNG_G3 -> 4 GDP + YKR061W_M8_GNG_G4 in the Golgi. YKR061W M8 GLNG Golgi N linked glycosylation II sec Mnn1p Mnn2p Mnn5p complex, no gene assigned.
- YKR061W_M8_GNG_G4 -> YKR061W_M8_GNG_G4_mature in the Golgi. YKR061W_M8_GNG_G4 Mature, no gene assigned.
- YKR066C_peptide -> YKR066C_folding in the mitochondrion. YKR066C folding into m, no gene assigned.
- YKR066C_folding -> YKR066C_misfolding in the mitochondrion. YKR066C Misfolding, no gene assigned.
- YKR066C_misfolding -> YKR066C_subunit in the mitochondrion. YKR066C Misfolding, no gene assigned.
- YKR072C_peptide -> YKR072C_folding in the nucleus. YKR072C folding into n, no gene assigned.
- YKR072C_folding -> YKR072C_misfolding in the nucleus. YKR072C Misfolding, no gene assigned.
- YKR072C_misfolding -> YKR072C_subunit in the nucleus. YKR072C Misfolding, no gene assigned.
- 15 H2O + 15 ATP + YKR093W -> 15 H+ + 15 phosphate + 15 ADP + YKR093W_misf in the endoplasmic reticulum. YKR093W ERAD misfold sec Kar2p complex, no gene assigned.
- YKR093W_misf -> YKR093W_misf_G1 in the endoplasmic reticulum. YKR093W_ERAD2B, no gene assigned.
- YKR093W_misf_G1 -> YKR093W_misf_G2 in the endoplasmic reticulum. YKR093W_ER no real function3, no gene assigned.
- YKR093W_misf_G2 -> YKR093W_misf_G3 in the endoplasmic reticulum. YKR093W_ER no real function4, no gene assigned.
- YKR093W_misf_G3 -> YKR093W_misf_G4 in the endoplasmic reticulum. YKR093W_GPImisfoldII, no gene assigned.
- YKR093W_misf_G4 -> YKR093W_misf_G5 in the endoplasmic reticulum. YKR093W_Survaliancecplx formation of misfoled protein_Yos9p_Hrd3p_Hrd1p_Usa1p_Der1p, no gene assigned.
- YKR093W_misf -> YKR093W_misf2 in the endoplasmic reticulum. YKR093W_cycle_accumulation, no gene assigned.
- 150 H2O + 150 ATP + YKR093W_misf2 -> 150 H+ + 150 phosphate + 150 ADP + YKR093W_misfolding_acc in the endoplasmic reticulum. YKR093W cycle accumulation sec acc kar2p complex, no gene assigned.
- YKR093W_misf_G6 -> YKR093W_misfolding in the cytoplasm. YKR093W ERAD sec Dsk2p Rad23p Uba1p complex, no gene assigned.
- YKR093W_misfolding -> YKR093W_subunit in the cytoplasm. YKR093W_degradation_misfolding_c, no gene assigned.
- 781 H2O + 781 ATP + YKR093W_subunit -> 781 H+ + 781 phosphate + 34 L-glutamate + 19 L-methionine + 45 L-alanine + 17 L-glutamine + 781 ADP + 26 L-aspartate + 36 L-glycine + 13 L-arginine + 25 L-asparagine + 44 L-serine + 12 L-cysteine + 8 L-histidine + 54 L-isoleucine + 34 L-proline + 32 L-threonine + 13 L-tryptophan + 29 L-tyrosine + 43 L-leucine + 34 L-lysine + 51 L-phenylalanine + 33 L-valine in the cytoplasm. r_YKR093W_subunit_degradation, no gene assigned.
- H2O + GTP + YKR093W -> H+ + phosphate + GDP + YKR093W_COP_coated in the endoplasmic reticulum. YKR093W_COPII_TransM_ERGL1B_sec_Sec12p_Sar1p_Sec23p_Sec24p_Bet1p_Bos1p_complex Pre budding complex forming for soluble proteins, no gene assigned.
- YKR093W -> YKR093W_mature in the Golgi. YKR093W Mature, no gene assigned.
- YLL001W_peptide -> YLL001W_folding in the mitochondrion. YLL001W folding into m, no gene assigned.
- YLL001W_folding -> YLL001W_misfolding in the mitochondrion. YLL001W Misfolding, no gene assigned.
- YLL001W_misfolding -> YLL001W_subunit in the mitochondrion. YLL001W Misfolding, no gene assigned.
- YLL012W_peptide -> YLL012W_folding in the lipid particle. YLL012W folding into lp, no gene assigned.
- YLL012W_folding -> YLL012W_misfolding in the lipid particle. YLL012W Misfolding, no gene assigned.
- YLL012W_misfolding -> YLL012W_subunit in the lipid particle. YLL012W Misfolding, no gene assigned.
- YLL015W_misfolding -> YLL015W_subunit in the cytoplasm. YLL015W_degradation_misfolding_c, no gene assigned.
- 2026 H2O + 2026 ATP + YLL015W_subunit -> 2026 H+ + 2026 phosphate + 94 L-glutamate + 40 L-methionine + 77 L-alanine + 45 L-glutamine + 2026 ADP + 72 L-aspartate + 73 L-glycine + 72 L-arginine + 87 L-asparagine + 146 L-serine + 17 L-cysteine + 16 L-histidine + 139 L-isoleucine + 57 L-proline + 81 L-threonine + 20 L-tryptophan + 61 L-tyrosine + 186 L-leucine + 96 L-lysine + 76 L-phenylalanine + 105 L-valine in the cytoplasm. r_YLL015W_subunit_degradation, no gene assigned.
- GDP-alpha-D-mannose + YLL015W_M8 -> GDP + YLL015W_M8_GNG_G1 in the Golgi. YLL015W M8 GLNG Golgi N linked glycosylation I sec Och1p complex, no gene assigned.
- 9 GDP-alpha-D-mannose + YLL015W_M8_GNG_G1 -> 9 GDP + YLL015W_M8_GNG_G2 in the Golgi. YLL015W M8 GLNG Golgi N linked glycosylation II sec MPOLI complex, no gene assigned.
- 30 GDP-alpha-D-mannose + YLL015W_M8_GNG_G2 -> 30 GDP + YLL015W_M8_GNG_G3 in the Golgi. YLL015W M8 GLNG Golgi N linked glycosylation III sec MPoLII complex, no gene assigned.
- GDP-alpha-D-mannose + YLL015W_M8_GNG_G3 -> GDP + YLL015W_M8_GNG_G4 in the Golgi. YLL015W M8 GLNG Golgi N linked glycosylation II sec Mnn1p Mnn2p Mnn5p complex, no gene assigned.
- YLL015W_M8_GNG_G4 -> YLL015W_M8_GNG_G4_mature in the Golgi. YLL015W_M8_GNG_G4 Mature, no gene assigned.
- 15 H2O + 15 ATP + YLL028W -> 15 H+ + 15 phosphate + 15 ADP + YLL028W_misf in the endoplasmic reticulum. YLL028W ERAD misfold sec Kar2p complex, no gene assigned.
- YLL028W_misf -> YLL028W_misf_G1 in the endoplasmic reticulum. YLL028W_ERAD2B, no gene assigned.
- YLL028W_misf_G1 -> YLL028W_misf_G2 in the endoplasmic reticulum. YLL028W_ER no real function3, no gene assigned.
- YLL028W_misf_G2 -> YLL028W_misf_G3 in the endoplasmic reticulum. YLL028W_ER no real function4, no gene assigned.
- YLL028W_misf_G3 -> YLL028W_misf_G4 in the endoplasmic reticulum. YLL028W_GPImisfoldII, no gene assigned.
- YLL028W_misf_G4 -> YLL028W_misf_G5 in the endoplasmic reticulum. YLL028W_Survaliancecplx formation of misfoled protein_Yos9p_Hrd3p_Hrd1p_Usa1p_Der1p, no gene assigned.
- YLL028W_misf -> YLL028W_misf2 in the endoplasmic reticulum. YLL028W_cycle_accumulation, no gene assigned.
- 150 H2O + 150 ATP + YLL028W_misf2 -> 150 H+ + 150 phosphate + 150 ADP + YLL028W_misfolding_acc in the endoplasmic reticulum. YLL028W cycle accumulation sec acc kar2p complex, no gene assigned.
- YLL028W_misf_G6 -> YLL028W_misfolding in the cytoplasm. YLL028W ERAD sec Dsk2p Rad23p Uba1p complex, no gene assigned.
- YLL028W_misfolding -> YLL028W_subunit in the cytoplasm. YLL028W_degradation_misfolding_c, no gene assigned.
- 761 H2O + 761 ATP + YLL028W_subunit -> 761 H+ + 761 phosphate + 26 L-glutamate + 22 L-methionine + 59 L-alanine + 8 L-glutamine + 761 ADP + 18 L-aspartate + 48 L-glycine + 20 L-arginine + 19 L-asparagine + 35 L-serine + 12 L-cysteine + 11 L-histidine + 43 L-isoleucine + 33 L-proline + 33 L-threonine + 9 L-tryptophan + 26 L-tyrosine + 58 L-leucine + 21 L-lysine + 40 L-phenylalanine + 46 L-valine in the cytoplasm. r_YLL028W_subunit_degradation, no gene assigned.
- H2O + GTP + YLL028W -> H+ + phosphate + GDP + YLL028W_COP_coated in the endoplasmic reticulum. YLL028W_COPII_TransM_ERGL1B_sec_Sec12p_Sar1p_Sec23p_Sec24p_Bet1p_Bos1p_complex Pre budding complex forming for soluble proteins, no gene assigned.
- YLL028W -> YLL028W_mature in the Golgi. YLL028W Mature, no gene assigned.
- 6-O-2-O-((2-aminoethyl)phosphoryl)-alpha-D-mannosyl-(1-2)-{alpha-D-mannosyl-2-O-((2-aminoethyl)phosphoryl)-(1-2)-alpha-D-mannosyl-(1-6)-2-O-((2-aminoethyl)phosphoryl)-alpha-D-mannosyl-(1-4)-alpha-D-glucosaminyl}-O-acyl-1-phosphatidyl-1D-myo-inositol + YLL031C -> H2O + YLL031C_GPI_G1 in the endoplasmic reticulum. YLL031C_GPI_the luminal part of the protein is attached to a GPI anchor via a phosphoethanolaminethe luminal part of the protein is attached to a GPI anchor via a phosphoethanolamine_GPIR_complex, no gene assigned.
- H2O + YLL031C_GPI_G2 -> oleate + YLL031C_GPI_G3 in the endoplasmic reticulum. YLL031C_GPI_removal of the unsaturated acyl chain at the sn-2 position of diacylglycerol to form lyso-GPI_Per1p, no gene assigned.
- hexacosanoyl-CoA + YLL031C_GPI_G3 -> H+ + coenzyme A + YLL031C_GPI_G4 in the endoplasmic reticulum. YLL031C_GPI_C26 saturated acyl chain is transferred to the sn-2 position_Gup1p, no gene assigned.
- YLL031C_misfolding -> YLL031C_subunit in the cytoplasm. YLL031C_degradation_misfolding_c, no gene assigned.
- 1322 H2O + 1322 ATP + YLL031C_subunit -> 1322 H+ + 1322 phosphate + 34 L-glutamate + 23 L-methionine + 50 L-alanine + 35 L-glutamine + 1322 ADP + 53 L-aspartate + 52 L-glycine + 28 L-arginine + 56 L-asparagine + 77 L-serine + 12 L-cysteine + 30 L-histidine + 107 L-isoleucine + 38 L-proline + 68 L-threonine + 22 L-tryptophan + 32 L-tyrosine + 131 L-leucine + 46 L-lysine + 71 L-phenylalanine + 53 L-valine in the cytoplasm. r_YLL031C_subunit_degradation, no gene assigned.
- 10 GDP-alpha-D-mannose + YLL031C_GPI_G6_M8 -> 10 GDP + YLL031C_GPI_G6_M8_GNG_G1 in the Golgi. YLL031C GPI G6 M8 GLNG Golgi N linked glycosylation I sec Och1p complex, no gene assigned.
- 90 GDP-alpha-D-mannose + YLL031C_GPI_G6_M8_GNG_G1 -> 90 GDP + YLL031C_GPI_G6_M8_GNG_G2 in the Golgi. YLL031C GPI G6 M8 GLNG Golgi N linked glycosylation II sec MPOLI complex, no gene assigned.
- 300 GDP-alpha-D-mannose + YLL031C_GPI_G6_M8_GNG_G2 -> 300 GDP + YLL031C_GPI_G6_M8_GNG_G3 in the Golgi. YLL031C GPI G6 M8 GLNG Golgi N linked glycosylation III sec MPoLII complex, no gene assigned.